adenosine deoxyribonucleotides de novo biosynthesis II in an organism or community that the file does not name
Subsystem of BL7 (wtscott31/megasphaera-mjr8396c-gem), a genome-scale metabolic model of an organism or community that the file does not name. It holds 4 reactions and 1 gene.

- H+ + ATP + Formate -> H2O + CO2 + dATP in the cytosol. Anaerobic Adenosine desoxribonucleotide-triphosphate reductase (EC 1.1.98.6), encoded by APHX01000067_1_15.
- H+ + Formate + CTP -> H2O + CO2 + dCTP in the cytosol. Anaerobic Cytosine desoxribonucleotide-triphosphate reductase (EC 1.1.98.6), encoded by APHX01000067_1_15.
- H+ + GTP + Formate -> H2O + CO2 + dGTP in the cytosol. Anaerobic Guanine desoxribonucleotide-triphosphate reductase (EC 1.1.98.6), encoded by APHX01000067_1_15.
- H+ + UTP + Formate -> H2O + CO2 + dUTP in the cytosol. Anaerobic Uridine desoxribonucleotide-triphosphate reductase (EC 1.1.98.6), encoded by APHX01000067_1_15.